Pathway: Fructose and mannose metabolism - Rickettsia rickettsii Hlp#2
KEGG pathway rrp00051
Organism: Rickettsia rickettsii Hlp#2 (Prokaryotes > Bacteria > Alphaproteobacteria > Rickettsia)
The steps and any description are KEGG's general ones. This genome's genes are matched to them by orthology.
Class: Metabolism > Carbohydrate metabolism

GDP-Man biosynthesis, Man => GDP-Man (module M01015, partly present)
Step 1: D-Mannose => D-Mannose 6-phosphate. Reaction R01326. No gene is listed for this step.
Step 2: D-Mannose 6-phosphate <=> D-Mannose 1-phosphate (R01818, EC 5.4.2.8). Catalysed by phosphomannomutase: RPK_02790.
Step 3: D-Mannose 1-phosphate => GDP-mannose. GTP + D-Mannose 1-phosphate <=> Diphosphate + GDP-mannose (R00885, EC 2.7.7.13). Catalysed by mannose-1-phosphate guanylyltransferase: RPK_05725.

Further reactions
D-Allose 6-phosphate <=> D-Allulose 6-phosphate (R09030, EC 5.3.1.6). Catalysed by ribose 5-phosphate isomerase B: RPK_04185.
